One subsystem of KBase model GCF_000226625.1, a genome-scale metabolic model of Taylorella asinigenitalis MCE3: 3 reactions and 1 gene.
The model file names no subsystems; reactions are grouped by the subsystem or pathway that their identifiers have in BiGG, VMH, KEGG or MetaCyc, so a group may be only a fragment of its pathway.

- PPi + Propionyladenylate => ATP + Propionate in the cytosol. ATP:propanoate adenylyltransferase (EC 6.2.1.1, 6.2.1.17), encoded by TASI_RS03065.
- ATP + CoA + Propionate <=> ADP + Phosphate + Propionyl-CoA in the cytosol. Propanoate:CoA ligase (ADP-forming) (EC 6.2.1.13), encoded by TASI_RS03065.
- CoA + Propionyladenylate => AMP + H+ + Propionyl-CoA in the cytosol. Propionyladenylate:CoA propionyltransferase (EC 6.2.1.1, 6.2.1.17), encoded by TASI_RS03065.

Subsystem: Propanoate metabolism